One subsystem of Phycisphaera-mikurensis (paromita98/RECONSTRUCTION-OF-GENOME-SCALE-METABOLIC-MODEL), a genome-scale metabolic model of Phycisphaera mikurensis: 4 reactions and 1 gene.

1. 3-aminopropanal:NAD+ oxidoreductase, EC 1.2.1.3, 1.1.1.70
   2 H+ + NADH + beta-Alanine <-> H2O + NAD + 3-Aminopropanal  (cytosol)
   Genes: NC_017080_1_3040676_3042100
   KEGG R00904; MetaNetX MNXR95748

2. Putrescine:oxygen oxidoreductase (deaminating), EC 1.4.3.22
   H2O + O2 + Putrescine -> H2O2 + NH3 + 4-Aminobutanal  (cytosol)
   KEGG R01151; MetaNetX MNXR103334

3. 4-aminobutanal:NAD+ 1-oxidoreductase, EC 1.2.1.3, 1.1.1.70
   H2O + NAD + 4-Aminobutanal -> 2 H+ + NADH + GABA  (cytosol)
   Genes: NC_017080_1_3040676_3042100
   KEGG R02549; MetaNetX MNXR95191

4. 1-pyrroline dehydrogenase, EC 1.2.1.19, 1.5.1.35
   2 H2O + NAD + 1-Pyrroline -> 2 H+ + NADH + GABA  (cytosol)
   MetaNetX MNXR114986

Subsystem: putrescine degradation IV